A KEGG organism pathway
Organism: Pengzhenrongella phosphoraccumulans (Prokaryotes > Bacteria > Actinomycetota > Pengzhenrongella)
Genes are placed on KEGG's reference pathway by orthology. The organism may not use every step.

[Reaction sequence 1 (genes listed for only part of it)]
1) Nitrate => Nitrite. Nitrite + Acceptor + H2O <=> Nitrate + Reduced acceptor (R00798, EC 1.7.99.-). Catalysed by nitrate reductase / nitrite oxidoreductase, alpha subunit: VTA80_03205; nitrate reductase / nitrite oxidoreductase, beta subunit: narH (VTA80_03210); nitrate reductase gamma subunit: narI (VTA80_03220).
2) Nitrite => Nitric oxide. Nitric oxide + H2O + Ferricytochrome c <=> Nitrite + Ferrocytochrome c + H+ (R00783, EC 1.7.2.1). Catalysed by nitrite reductase (NO-forming): VTA80_03130, VTA80_03225. Alternatively: Nitric oxide + H2O + Oxidized azurin <=> Nitrite + Reduced azurin + H+ (R00785, EC 1.7.2.1). Catalysed by nitrite reductase (NO-forming): VTA80_03130, VTA80_03225.
3) Nitric oxide => Nitrous oxide. 2 Nitric oxide + 2 Ferrocytochrome c + 2 H+ <=> Nitrous oxide + 2 Ferricytochrome c + H2O (R00294, EC 1.7.2.5). Catalysed by nitric oxide reductase subunit B: VTA80_03175.
4) Nitrous oxide => Nitrogen. Reaction R02804. No gene is listed for this step.

[Further reactions]
* Nitrate => Nitrite. Nitrate + Hydroquinone <=> Nitrite + Quinone + H2O (R09497, EC 1.7.5.1). Catalysed by nitrate reductase / nitrite oxidoreductase, alpha subunit: VTA80_03205; nitrate reductase / nitrite oxidoreductase, beta subunit: narH; nitrate reductase gamma subunit: narI.

Name of this pathway: Nitrogen cycle - Pengzhenrongella phosphoraccumulans
KEGG pathway pphp01310
Class: Pathway map
